Amino sugar and nucleotide sugar metabolism in Levilactobacillus brevis
Subsystem of Lactobacillus brevis strain JK09 (Tjmoutinho/Lactobacillus), a genome-scale metabolic model of Levilactobacillus brevis. It holds 14 reactions and 14 genes.
The model file names no subsystems; reactions are grouped by the subsystem or pathway that their identifiers have in BiGG, VMH, KEGG or MetaCyc, so a group may be only a fragment of its pathway.

1. CDP-3,6-dideoxy-D-glucose 2-epimerase (rxn02975_c), EC 5.1.3.10
   CDPparatose ⇌ CDPtyvelose  (cytosol)
   Genes: 1580_._133_._peg_._370

2. N-Acetyl-D-glucosamine 1-phosphate 1,6-phosphomutase (rxn01505_c), EC 5.4.2.3
   N-Acetyl-D-glucosamine 6-phosphate ⇌ N-Acetyl-D-glucosamine1-phosphate  (cytosol)
   Genes: 1580_._133_._peg_._1759 or 1580_._133_._peg_._2806

3. UTP:N-acetyl-alpha-D-glucosamine-1-phosphate uridylyltransferase (rxn00293_c), EC 2.7.7.23
   UTP + N-Acetyl-D-glucosamine1-phosphate ⇌ PPi + UDP-N-acetylglucosamine  (cytosol)
   Genes: 1580_._133_._peg_._2111 and 1580_._133_._peg_._2111

4. UDP-N-acetyl-D-glucosamine 2-epimerase (rxn00292_c), EC 3.2.1.183, 5.1.3.14
   H2O + UDP-N-acetylglucosamine → UDP + N-Acetyl-D-mannosamine  (cytosol)
   Genes: 1580_._133_._peg_._370

5. UDP-N-acetyl-D-glucosamine 4-epimerase (rxn00295_c), EC 5.1.3.2, 5.1.3.7
   UDP-N-acetylglucosamine ⇌ UDP-N-acetyl-D-galactosamine  (cytosol)
   Genes: 1580_._133_._peg_._668

6. UDP-N-acetyl-D-glucosamine 2-epimerase (rxn00297_c), EC 5.1.3.14
   UDP-N-acetylglucosamine ⇌ UDP-N-acetyl-D-mannosamine  (cytosol)
   Genes: 1580_._133_._peg_._370

7. Phosphoenolpyruvate:UDP-N-acetyl-D-glucosamine 1-carboxyvinyl-transferase (rxn00461_c), EC 2.5.1.7
   UDP-N-acetylglucosamine + Phosphoenolpyruvate ⇌ Phosphate + UDP-N-acetylglucosamine enolpyruvate  (cytosol)
   Genes: 1580_._133_._peg_._1068 or 1580_._133_._peg_._1682

8. UDP-N-acetylmuramate:NADP+ oxidoreductase (rxn02285_c), EC 1.1.1.158, 1.3.1.98
   NADP + UDP-MurNAc ⇌ NADPH + H+ + UDP-N-acetylglucosamine enolpyruvate  (cytosol)
   Genes: 1580_._133_._peg_._1623

9. N-Acetyl-D-glucosamine-6-phosphate amidohydrolase (rxn01484_c), EC 3.5.1.25
   H2O + N-Acetyl-D-glucosamine 6-phosphate ⇌ Acetate + D-Glucosamine phosphate  (cytosol)
   Genes: 1580_._133_._peg_._1181

10. D-glucosamine-6-phosphate aminohydrolase (ketol isomerizing) (rxn00552_c), EC 3.5.99.6
   H2O + D-Glucosamine phosphate → NH3 + D-fructose-6-phosphate  (cytosol)
   Genes: 1580_._133_._peg_._1631

11. D-Glucosamine 1-phosphate 1,6-phosphomutase (rxn01485_c), EC 5.4.2.10
   D-Glucosamine1-phosphate ⇌ D-Glucosamine phosphate  (cytosol)
   Genes: 1580_._133_._peg_._1628

12. UDP-glucose 4,6-hydro-lyase (UDP-4-dehydro-6-deoxy-D-glucose-forming) (rxn00215_c), EC 4.2.1.76
   UDP-glucose ⇌ H2O + UDP-4-oxo-6-deoxy-D-glucose  (cytosol)
   Genes: 1580_._133_._peg_._206 or 1580_._133_._peg_._214

13. Acetyl-CoA:D-glucosamine-1-phosphate N-acetyltransferase (rxn03638_c), EC 2.3.1.157
   Acetyl-CoA + D-Glucosamine1-phosphate → CoA + H+ + N-Acetyl-D-glucosamine1-phosphate  (cytosol)
   Genes: 1580_._133_._peg_._2111 and 1580_._133_._peg_._2111

14. ATP:D-galacturonate 1-phosphotransferase (rxn01455_c), EC 2.7.1.44
   ATP + D-Galacturonate ⇌ ADP + H+ + D-Galacturonate 1-phosphate  (cytosol)
   Genes: 1580_._133_._peg_._2659